One subsystem of AGORA2 Escherichia coli MS 124 1, a genome-scale metabolic model of Escherichia coli MS 124 1, version 2.01: 17 reactions and 24 genes.

- 5-amino-1-(5-phospho-D-ribosyl)imidazole-4-carboxylate + H+ -> 5-amino-1-(5-phospho-D-ribosyl)imidazole + CO2 in the cytosol. 5aizc decarboxylase (EC 4.1.1.21), encoded by (HMPREF9347_RS24210 and HMPREF9347_RS24215) or HMPREF9347_RS24215 or HMPREF9347_RS24210. MetaNetX MNXR81638.
- 5-Hydroxyisourate + H2O <-> 5-Hydroxy-2-oxo-4-ureido-2,5-dihydro-1H-imidazole-5-carboxylate + H+ in the cytosol. 5-Hydroxyisourate amidohydrolase, encoded by HMPREF9347_RS10015 or WP_000126556.1.
- Adenosine + H2O + H+ -> Inosine + Ammonium in the cytosol. Adenosine Deaminase (EC 3.5.4.4), encoded by WP_000567478.1 or HMPREF9347_RS0125820. Rhea 24411; KEGG R01560; MetaNetX MNXR95432.
- Inosine + phosphate <-> Hypoxanthine + alpha-D-Ribose 1-phosphate in the cytosol. Purine-Nucleoside Phosphorylase (Inosine) (EC 2.4.2.1, 2.4.2.15), encoded by HMPREF9347_RS16440 or HMPREF9347_RS04775 or (WP_000224877.1 or WP_000084573.1). Rhea 27649; KEGG R01863; MetaNetX MNXR103347.
- Deoxyinosine + phosphate <-> 2-Deoxy-D-ribose 1-phosphate + Hypoxanthine in the cytosol. Purine-Nucleoside Phosphorylase (Deoxyinosine) (EC 2.4.2.1, 2.4.2.4), encoded by HMPREF9347_RS16440 or HMPREF9347_RS04775 or (WP_000084573.1 or WP_000224877.1). Rhea 27753; KEGG R02748; MetaNetX MNXR103348.
- 2-deoxyadenosine + phosphate <-> 2-Deoxy-D-ribose 1-phosphate + Adenine in the cytosol. Purine-Nucleoside Phosphorylase (Deoxyadenosine) (EC 2.4.2.1), encoded by HMPREF9347_RS16440 or HMPREF9347_RS04775 or (WP_000084573.1 or WP_000224877.1). Rhea 27745; KEGG R02557; MetaNetX MNXR103344.
- Deoxyguanosine + phosphate <-> 2-Deoxy-D-ribose 1-phosphate + Guanine in the cytosol. Purine-Nucleoside Phosphorylase (Deoxyguanosine) (EC 2.4.2.1, 2.4.2.4), encoded by HMPREF9347_RS16440 or HMPREF9347_RS04775 or (WP_000084573.1 or WP_000224877.1). Rhea 27741; KEGG R01969; MetaNetX MNXR103346.
- Guanine + H2O + H+ -> Ammonium + Xanthine in the cytosol. Guanine Deaminase (EC 3.5.4.3), encoded by (HMPREF9347_RS18385 or WP_001299798.1) or (HMPREF9347_RS0125820 or WP_000567478.1). Rhea 14668; KEGG R01676; MetaNetX MNXR100464.
- Diphosphate + Xanthosine 5-phosphate <-> 5-Phospho-alpha-D-ribose 1-diphosphate + Xanthine in the cytosol. Xanthine phosphoribosyltransferase, reversible (EC 2.4.2.22, 2.4.2.8), encoded by HMPREF9347_RS15195 or HMPREF9347_RS22785 or WP_001291992.1. MetaNetX MNXR70076.
- H2O + NAD+ + Xanthine -> H+ + NADH + Urate in the cytosol. Xanthine:NAD+ Oxidoreductase (EC 1.17.1.4), encoded by HMPREF9347_RS07990 or (HMPREF9347_RS18455 and HMPREF9347_RS18460 and HMPREF9347_RS18465). MetaNetX MNXR5348.
- Guanosine + phosphate <-> Guanine + alpha-D-Ribose 1-phosphate in the cytosol. Purine-Nucleoside Phosphorylase (Guanosine) (EC 2.4.2.1, 2.4.2.15), encoded by HMPREF9347_RS16440 or HMPREF9347_RS04775 or (WP_000084573.1 or WP_000224877.1). Rhea 13236; KEGG R02147; MetaNetX MNXR103345.
- Nebularine + phosphate <-> Purine + alpha-D-Ribose 1-phosphate in the cytosol. Purine nucleoside:orthophosphate ribosyltransferase, encoded by WP_000084573.1 or WP_000224877.1.
- Adenosine + H2O -> Adenine + D-ribose in the cytosol. adenosine hydrolase (EC 3.2.2.8), encoded by HMPREF9347_RS16220 or HMPREF9347_RS00715. MetaNetX MNXR68287.
- Allantoin + H2O -> allantoate + H+ in the cytosol. allantoinase (EC 3.5.2.5), encoded by HMPREF9347_RS24265. MetaNetX MNXR81659.
- H2O + IMP -> Inosine + phosphate in the cytosol. 5-Nucleotidase (IMP) (EC 3.1.3.5, 3.1.3.99), encoded by HMPREF9347_RS24390. Rhea 27721; KEGG R01126; MetaNetX MNXR102030.
- NAD+ + (-)-Ureidoglycolate -> H+ + NADH + Oxalureate in the cytosol. ureidoglycolate dehydrogenase (EC 1.1.1.154), encoded by HMPREF9347_RS24240 or HMPREF9347_RS24240. MetaNetX MNXR5296.
- NADP+ + (-)-Ureidoglycolate <-> H+ + NADPH + Oxalureate in the cytosol. (S)-urdglyc[c]:nad[c]P+ oxidoreductase (EC 1.1.1.154), encoded by HMPREF9347_RS24240 or HMPREF9347_RS24240. MetaNetX MNXR6856.

Genes: HMPREF9347_RS24210, HMPREF9347_RS24215, HMPREF9347_RS10015, WP_000126556.1, WP_000567478.1, HMPREF9347_RS0125820, HMPREF9347_RS16220, HMPREF9347_RS00715, HMPREF9347_RS24265, HMPREF9347_RS18385, WP_001299798.1, HMPREF9347_RS24390, WP_000084573.1, WP_000224877.1, HMPREF9347_RS16440, HMPREF9347_RS04775, HMPREF9347_RS24240, HMPREF9347_RS15195, HMPREF9347_RS22785, WP_001291992.1, HMPREF9347_RS07990, HMPREF9347_RS18455, HMPREF9347_RS18460, HMPREF9347_RS18465

Subsystem: Purine catabolism